One subsystem of Escherichia_albertii_Metacyc (JunGeng/Microbiota-D3), a genome-scale metabolic model of Escherichia albertii: 4 reactions and 4 genes.

1. glycerol-3-phosphate dehydrogenase, EC 1.1.1.94
   glycerone phosphate + NADH-P-OR-NOP + H+ -> sn-glycerol 3-phosphate + NAD(P)+  (system)
   Genes: WP_044708982.1

2. phosphate acyltransferase
   Acyl-[acyl-carrier protein] + phosphate <-> Acyl carrier protein + Acyl-Phosphates  (system)
   Genes: WP_072243831.1

3. 1-acylglycerol-3-phosphate acyltransferase;lysophosphatidate acyltransferase;acyl-[acp]:1-acyl-sn-glycerol-3-phosphate 2-O-acyltransferase;1-acyl-sn-gylcerol-3-phosphate acyl transferase, EC 2.3.1.51
   Acyl-[acyl-carrier protein] + ACYL-SN-GLYCEROL-3P -> Acyl carrier protein + 1-acyl-2-hexadecenoyl-sn-glycero-3-phosphate  (system)
   Genes: plsC [WP_000965718.1]

4. phosphatidate cytidylyltransferase;CTP:phosphatidate cytidyltransferase;CDP-diacylglycerol synthase, EC 2.7.7.41
   CTP + 1-acyl-2-hexadecenoyl-sn-glycero-3-phosphate + H+ -> CDP-DAG + diphosphate  (system)
   Genes: cdsA [WP_000922459.1]

Subsystem: CDP-diacylglycerol biosynthesis III